One subsystem of ZS_bin_18_pep (JianfengLiu1/Biohydrogen_GEMs_iMeta), a genome-scale metabolic model of an organism or community that the file does not name: 83 reactions and 39 genes.
The model file names no subsystems; reactions are grouped by the subsystem or pathway that their identifiers have in BiGG, VMH, KEGG or MetaCyc, so a group may be only a fragment of its pathway.

reaction | equation | compartment | EC | gene rule | PMID
2  hydroxymethyl phenol transport inout via proton symport | 2 Hydroxymethyl phenol [extracellular space] + H+ [extracellular space] <=> 2 Hydroxymethyl phenol [cytosol] + H+ [cytosol] | several | - | - | -
6 Phospho D gluconate transport inout via proton symport | 6-Phospho-D-gluconate [extracellular space] + H+ [extracellular space] <=> 6-Phospho-D-gluconate [cytosol] + H+ [cytosol] | several | - | - | -
N-Acetyl-D-glucosamine transport via PEP:Pyr PTS | N-Acetyl-D-glucosamine [extracellular space] + Phosphoenolpyruvate [cytosol] => N-Acetyl-D-glucosamine 6-phosphate [cytosol] + Pyruvate [cytosol] | several | - | ZS_bin_18_GM000327 | -
Galactose transport via PTS | D-Galactose [extracellular space] + Phosphoenolpyruvate [cytosol] <=> D-Galactose 6-phosphate [cytosol] + Pyruvate [cytosol] | several | - | ZS_bin_18_GM000327 | -
Acetate reversible transport via proton symport | Acetate [cytosol] + H+ [extracellular space] => Acetate [extracellular space] + H+ [cytosol] | several | - | - | -
L-alanine transport via ABC system | L-Alanine [extracellular space] + ATP [cytosol] + H2O [cytosol] => ADP [cytosol] + L-Alanine [cytosol] + H+ [cytosol] + Phosphate [cytosol] | several | - | ZS_bin_18_GM000659 or (ZS_bin_18_GM000103 and ZS_bin_18_GM000104 and ZS_bin_18_GM000105 and ZS_bin_18_GM000106) | -
AMP transport inout via proton symport | AMP [extracellular space] + H+ [extracellular space] => AMP [cytosol] + H+ [cytosol] | several | - | - | -
Arbutin transport via PEPPyr PTS | Arbutin [extracellular space] + Phosphoenolpyruvate [cytosol] => Arbutin 6-phosphate [cytosol] + Pyruvate [cytosol] | several | - | ZS_bin_18_GM000327 | -
L arginine phosphate transport inout via proton symport | L Arginine phosphate [extracellular space] + H+ [extracellular space] <=> L Arginine phosphate [cytosol] + H+ [cytosol] | several | - | - | -
L-ascorbate transport via PEP:Pyr PTS | L-Ascorbate [extracellular space] + Phosphoenolpyruvate [cytosol] => L-ascorbate-6-phosphate [cytosol] + Pyruvate [cytosol] | several | - | ZS_bin_18_GM000327 | -
L-aspartate transport via ABC system | L-Aspartate [extracellular space] + ATP [cytosol] + H2O [cytosol] => ADP [cytosol] + L-Aspartate [cytosol] + H+ [cytosol] + Phosphate [cytosol] | several | 3.6.3.21 | ZS_bin_18_GM000659 or (ZS_bin_18_GM000658 and ZS_bin_18_GM000659) | -
CMP transport inout via proton symport | CMP [extracellular space] + H+ [extracellular space] => CMP [cytosol] + H+ [cytosol] | several | - | - | -
L-cysteine transport via ABC system | ATP [cytosol] + L-Cysteine [extracellular space] + H2O [cytosol] => ADP [cytosol] + L-Cysteine [cytosol] + H+ [cytosol] + Phosphate [cytosol] | several | 3.6.3.21 | ZS_bin_18_GM000659 | -
Copper transport via ABC system | ATP [cytosol] + Copper [extracellular space] + H2O [cytosol] => ADP [cytosol] + Copper [cytosol] + H+ [cytosol] + Phosphate [cytosol] | several | 3.6.3.4 | ZS_bin_18_GM000281 | -
Dodecanoate transport via proton symport | Dodecanoate (n-C12:0) [periplasm] + H+ [periplasm] => Dodecanoate (n-C12:0) [cytosol] + H+ [cytosol] | several | - | - | -
Deoxyribose transport in via proton symporter | Deoxyribose [extracellular space] + H+ [extracellular space] => Deoxyribose [cytosol] + H+ [cytosol] | several | - | - | -
DTMP transport inout via proton symport | DTMP [extracellular space] + H+ [extracellular space] => DTMP [cytosol] + H+ [cytosol] | several | - | - | -
Iron (II) transport via ABC system | ATP [cytosol] + Fe2+ [extracellular space] + H2O [cytosol] => ADP [cytosol] + Fe2+ [cytosol] + H+ [cytosol] + Phosphate [cytosol] | several | - | ZS_bin_18_GM000305 | -
Iron (III) transport via ABC system | ATP [cytosol] + Iron (Fe3+) [extracellular space] + H2O [cytosol] => ADP [cytosol] + Iron (Fe3+) [cytosol] + H+ [cytosol] + Phosphate [cytosol] | several | 3.6.3.30 | ZS_bin_18_GM000229 | -
D-fructose transport via PEP:Pyr PTS | D-Fructose [extracellular space] + Phosphoenolpyruvate [cytosol] => D-Fructose 1-phosphate [cytosol] + Pyruvate [cytosol] | several | - | ZS_bin_18_GM000141 or ZS_bin_18_GM000327 or ZS_bin_18_GM000697 | -
Galactitol transport via PEP:Pyr PTS | Galactitol [extracellular space] + Phosphoenolpyruvate [cytosol] => Galactitol 1-phosphate [cytosol] + Pyruvate [cytosol] | several | - | ZS_bin_18_GM000327 | -
D-glucosamine transport via PEP:Pyr PTS | D-Glucosamine [extracellular space] + Phosphoenolpyruvate [cytosol] => D-Glucosamine 6-phosphate [cytosol] + Pyruvate [cytosol] | several | - | ZS_bin_18_GM000327 | -
D-glucose transport via PEP:Pyr PTS | D-Glucose [extracellular space] + Phosphoenolpyruvate [cytosol] => D-Glucose 6-phosphate [cytosol] + Pyruvate [cytosol] | several | - | ZS_bin_18_GM000327 | -
L-glutamine transport via ABC system | ATP [cytosol] + L-Glutamine [extracellular space] + H2O [cytosol] => ADP [cytosol] + L-Glutamine [cytosol] + H+ [cytosol] + Phosphate [cytosol] | several | 3.6.3.21 | ZS_bin_18_GM000355 or ZS_bin_18_GM000659 | -
Glucan transport via ATP transporter | ATP [cytosol] + Beta-1,3/1,4-glucan (Barley, n=6, Glc beta1->3,4 Glc) [extracellular space] + H2O [cytosol] => ADP [cytosol] + Beta-1,3/1,4-glucan (Barley, n=6, Glc beta1->3,4 Glc) [cytosol] + H+ [cytosol] + Phosphate [cytosol] | several | - | - | -
Glucan transport via ATP transporter | ATP [cytosol] + Beta-1,3/1,4-glucan (Barley, n=4, Glc beta1->3,4 Glc) [extracellular space] + H2O [cytosol] => ADP [cytosol] + Beta-1,3/1,4-glucan (Barley, n=4, Glc beta1->3,4 Glc) [cytosol] + H+ [cytosol] + Phosphate [cytosol] | several | - | - | -
L-glutamate transport via ABC system | ATP [cytosol] + L-Glutamate [extracellular space] + H2O [cytosol] => ADP [cytosol] + L-Glutamate [cytosol] + H+ [cytosol] + Phosphate [cytosol] | several | 3.6.3.21 | ZS_bin_18_GM000659 or (ZS_bin_18_GM000658 and ZS_bin_18_GM000659) | -
Glycine betaine transport via ABC system | ATP [cytosol] + Glycine betaine [extracellular space] + H2O [cytosol] => ADP [cytosol] + Glycine betaine [cytosol] + H+ [cytosol] + Phosphate [cytosol] | several | - | ZS_bin_18_GM000055 | -
GMP transport inout via proton symport | GMP [extracellular space] + H+ [extracellular space] => GMP [cytosol] + H+ [cytosol] | several | - | - | -
Glutathione transport | ATP [cytosol] + Reduced glutathione [extracellular space] + H2O [cytosol] => ADP [cytosol] + Reduced glutathione [cytosol] + H+ [cytosol] + Phosphate [cytosol] | several | - | ZS_bin_18_GM000125 or ZS_bin_18_GM000659 | -
H2s transport (diffusion) | Hydrogen sulfide [cytosol] <=> Hydrogen sulfide [extracellular space] | several | - | none (spontaneous) | -
Hexadecanoate transport via proton symport | H+ [periplasm] + Hexadecanoate (n-C16:0) [periplasm] => H+ [cytosol] + Hexadecanoate (n-C16:0) [cytosol] | several | - | - | -
L-histidine transport via ABC system | ATP [cytosol] + H2O [cytosol] + L-Histidine [extracellular space] => ADP [cytosol] + H+ [cytosol] + L-Histidine [cytosol] + Phosphate [cytosol] | several | 3.6.3.21 | ZS_bin_18_GM000659 | -
Hydroquinone transport inout via proton symport | H+ [extracellular space] + Hydroquinone [extracellular space] <=> H+ [cytosol] + Hydroquinone [cytosol] | several | - | - | -
L-isoleucine transport via ABC system | ATP [cytosol] + H2O [cytosol] + L-Isoleucine [extracellular space] => ADP [cytosol] + H+ [cytosol] + L-Isoleucine [cytosol] + Phosphate [cytosol] | several | - | ZS_bin_18_GM000659 or (ZS_bin_18_GM000103 and ZS_bin_18_GM000104 and ZS_bin_18_GM000105 and ZS_bin_18_GM000106) | -
L isoleucine reversible transport via proton symport | H+ [extracellular space] + L-Isoleucine [extracellular space] => H+ [cytosol] + L-Isoleucine [cytosol] | several | - | - | -
Inositol transport in via ABC transport | ATP [cytosol] + H2O [cytosol] + Myo-Inositol [extracellular space] => ADP [cytosol] + H+ [cytosol] + Myo-Inositol [cytosol] + Phosphate [cytosol] | several | - | ZS_bin_18_GM000229 | -
L-leucine transport via ABC system | ATP [cytosol] + H2O [cytosol] + L-Leucine [extracellular space] => ADP [cytosol] + H+ [cytosol] + L-Leucine [cytosol] + Phosphate [cytosol] | several | - | ZS_bin_18_GM000659 or (ZS_bin_18_GM000103 and ZS_bin_18_GM000104 and ZS_bin_18_GM000105 and ZS_bin_18_GM000106) | -
L leucine reversible transport via proton symport | H+ [extracellular space] + L-Leucine [extracellular space] => H+ [cytosol] + L-Leucine [cytosol] | several | - | - | -
Laminoribiose transport via ABC-transporter | ATP [cytosol] + H2O [cytosol] + Laminaribiose [extracellular space] => ADP [cytosol] + H+ [cytosol] + Laminaribiose [cytosol] + Phosphate [cytosol] | several | - | - | -
Maltose transport via PEP:Pyr PTS | Maltose [extracellular space] + Phosphoenolpyruvate [cytosol] => Maltose 6'-phosphate [cytosol] + Pyruvate [cytosol] | several | - | ZS_bin_18_GM000327 | -
MAN1P transport inout via proton symport | H+ [extracellular space] + D-Mannose 1-phosphate [extracellular space] <=> H+ [cytosol] + D-Mannose 1-phosphate [cytosol] | several | - | - | -
D-mannose transport via PEP:Pyr PTS | D-Mannose [extracellular space] + Phosphoenolpyruvate [cytosol] => D-Mannose 6-phosphate [cytosol] + Pyruvate [cytosol] | several | - | ZS_bin_18_GM000141 or ZS_bin_18_GM000327 or ZS_bin_18_GM000697 | -
L-Methionine S-oxide transport via ABC system | ATP [cytosol] + H2O [cytosol] + L-Methionine Sulfoxide [extracellular space] => ADP [cytosol] + H+ [cytosol] + L-Methionine Sulfoxide [cytosol] + Phosphate [cytosol] | several | - | ZS_bin_18_GM000573 | -
L-Methionine R-oxide transport via ABC system | ATP [cytosol] + H2O [cytosol] + L-methionine-R-sulfoxide [extracellular space] => ADP [cytosol] + H+ [cytosol] + L-methionine-R-sulfoxide [cytosol] + Phosphate [cytosol] | several | - | ZS_bin_18_GM000573 | -
L methionine R oxide transport via ABC system | ATP [cytosol] + H2O [cytosol] + L methionine R oxide [extracellular space] => ADP [cytosol] + H+ [cytosol] + L methionine R oxide [cytosol] + Phosphate [cytosol] | several | - | ZS_bin_18_GM000571 and ZS_bin_18_GM000572 and ZS_bin_18_GM000573 | -
L methionine S oxide transport via ABC system | ATP [cytosol] + H2O [cytosol] + L Methionine S oxide [extracellular space] => ADP [cytosol] + H+ [cytosol] + L Methionine S oxide [cytosol] + Phosphate [cytosol] | several | - | ZS_bin_18_GM000571 and ZS_bin_18_GM000572 and ZS_bin_18_GM000573 | -
L-methionine transport via ABC system | ATP [cytosol] + H2O [cytosol] + L-Methionine [extracellular space] => ADP [cytosol] + H+ [cytosol] + L-Methionine [cytosol] + Phosphate [cytosol] | several | - | ZS_bin_18_GM000045 or ZS_bin_18_GM000659 or (ZS_bin_18_GM000045 and ZS_bin_18_GM000573) or (ZS_bin_18_GM000571 and ZS_bin_18_GM000572 and ZS_bin_18_GM000573) | -
Mannitol transport via PEP:Pyr PTS | D-Mannitol [extracellular space] + Phosphoenolpyruvate [cytosol] => D-Mannitol 1-phosphate [cytosol] + Pyruvate [cytosol] | several | - | ZS_bin_18_GM000327 | -
Manganese transport via ABC system | ATP [cytosol] + H2O [cytosol] + Manganese [extracellular space] => ADP [cytosol] + H+ [cytosol] + Manganese [cytosol] + Phosphate [cytosol] | several | 3.6.3.35 | ZS_bin_18_GM000076 | -
Nickel transport via ABC system | ATP [cytosol] + H2O [cytosol] + Nickel [extracellular space] => ADP [cytosol] + H+ [cytosol] + Nickel [cytosol] + Phosphate [cytosol] | several | 3.6.3.24 | ZS_bin_18_GM000045 | -
Phosphate transport in/out via three Na+ symporter | 3 Sodium [extracellular space] + Phosphate [extracellular space] => 3 Sodium [cytosol] + Phosphate [cytosol] | several | - | - | -
Inorganic diphosphatase (sodium translocation) | H2O [cytosol] + Sodium [cytosol] + Diphosphate [cytosol] => H+ [cytosol] + Sodium [extracellular space] + 2 Phosphate [cytosol] | several | - | ZS_bin_18_GM000117 | -
Tripeptide Opp3 transport | ATP [cytosol] + H2O [cytosol] + Proline-histidine-glutamine tripeptide [extracellular space] => ADP [cytosol] + H+ [cytosol] + Phosphate [cytosol] + Proline-histidine-glutamine tripeptide [cytosol] | several | - | ZS_bin_18_GM000012 and ZS_bin_18_GM000331 | -
L-proline transport via ABC system | ATP [cytosol] + H2O [cytosol] + L-Proline [extracellular space] => ADP [cytosol] + H+ [cytosol] + Phosphate [cytosol] + L-Proline [cytosol] | several | - | ZS_bin_18_GM000659 | -
Putrescine transport via ABC system | ATP [cytosol] + H2O [cytosol] + Putrescine [extracellular space] => ADP [cytosol] + H+ [cytosol] + Phosphate [cytosol] + Putrescine [cytosol] | several | 3.6.3.31 | ZS_bin_18_GM000008 or ZS_bin_18_GM000229 or (ZS_bin_18_GM000008 and ZS_bin_18_GM000401 and ZS_bin_18_GM000402) | -
Riboflavin transport in via proton symport | H+ [extracellular space] + Riboflavin C17H20N4O6 [extracellular space] => H+ [cytosol] + Riboflavin C17H20N4O6 [cytosol] | several | - | ZS_bin_18_GM000148 and ZS_bin_18_GM000149 and ZS_bin_18_GM000718 | -
D-ribose transport via ABC system | ATP [cytosol] + H2O [cytosol] + D-Ribose [extracellular space] => ADP [cytosol] + H+ [cytosol] + Phosphate [cytosol] + D-Ribose [cytosol] | several | 3.6.3.17 | ZS_bin_18_GM000554 | -
L-rhamnose transport (ATP-dependent) | ATP [cytosol] + H2O [cytosol] + L-Rhamnose [extracellular space] => ADP [cytosol] + H+ [cytosol] + Phosphate [cytosol] + L-Rhamnose [cytosol] | several | - | ZS_bin_18_GM000330 and ZS_bin_18_GM000331 | -
Salicin transport via PEP:Pyr PTS | Phosphoenolpyruvate [cytosol] + Salicin [extracellular space] => Pyruvate [cytosol] + Salicin 6-phosphate [cytosol] | several | - | ZS_bin_18_GM000327 | -
Tripeptide transport | ATP [cytosol] + H2O [cytosol] + Serine-glutamine-glycine tripeptide [extracellular space] => ADP [cytosol] + H+ [cytosol] + Phosphate [cytosol] + Serine-glutamine-glycine tripeptide [cytosol] | several | - | ZS_bin_18_GM000012 and ZS_bin_18_GM000331 | -
Spermidine transport via ABC system | ATP [cytosol] + H2O [cytosol] + Spermidine [extracellular space] => ADP [cytosol] + H+ [cytosol] + Phosphate [cytosol] + Spermidine [cytosol] | several | 3.6.3.31 | ZS_bin_18_GM000008 or ZS_bin_18_GM000229 or ZS_bin_18_GM000401 | -
Sucrose transport via PEP:Pyr PTS | Phosphoenolpyruvate [cytosol] + Sucrose [extracellular space] => Pyruvate [cytosol] + Sucrose 6-phosphate [cytosol] | several | - | ZS_bin_18_GM000327 | -
L threonine reversible transport via proton symport | H+ [extracellular space] + L-Threonine [extracellular space] => H+ [cytosol] + L-Threonine [cytosol] | several | - | - | -
Trehalose transport via PEP:Pyr PTS | Phosphoenolpyruvate [cytosol] + Trehalose [extracellular space] => Pyruvate [cytosol] + Alpha,alpha'-Trehalose 6-phosphate [cytosol] | several | 2.7.1.69 | ZS_bin_18_GM000327 | -
L-valine transport via ABC system | ATP [cytosol] + H2O [cytosol] + L-Valine [extracellular space] => ADP [cytosol] + H+ [cytosol] + Phosphate [cytosol] + L-Valine [cytosol] | several | - | ZS_bin_18_GM000659 or (ZS_bin_18_GM000103 and ZS_bin_18_GM000104 and ZS_bin_18_GM000105 and ZS_bin_18_GM000106) | -
Xylotriose ABC transport | ATP [cytosol] + H2O [cytosol] + Xylotriose [extracellular space] => ADP [cytosol] + H+ [cytosol] + Phosphate [cytosol] + Xylotriose [cytosol] | several | - | - | -
Xylobiose ABC transport | ATP [cytosol] + H2O [cytosol] + Xylobiose [extracellular space] => ADP [cytosol] + H+ [cytosol] + Phosphate [cytosol] + Xylobiose [cytosol] | several | - | - | -
D-xylose transport via ABC system | ATP [cytosol] + H2O [cytosol] + D-Xylose [extracellular space] => ADP [cytosol] + H+ [cytosol] + Phosphate [cytosol] + D-Xylose [cytosol] | several | - | ZS_bin_18_GM000554 or (ZS_bin_18_GM000330 and ZS_bin_18_GM000331) | -
Zinc transport via ABC system | ATP [cytosol] + H2O [cytosol] + Zinc [extracellular space] => ADP [cytosol] + H+ [cytosol] + Phosphate [cytosol] + Zinc [cytosol] | several | 3.6.3.5 | ZS_bin_18_GM000774 or ZS_bin_18_GM000775 or (ZS_bin_18_GM000773 and ZS_bin_18_GM000774) | -
Facilitated diffusion | Folate [extracellular space] => Folate [cytosol] | several | - | ZS_bin_18_GM000148 and ZS_bin_18_GM000149 | -
Acetoin transport via ABC system | R Acetoin [extracellular space] + ATP [cytosol] + H2O [cytosol] => R Acetoin [cytosol] + ADP [cytosol] + H+ [cytosol] + Phosphate [cytosol] | several | - | ZS_bin_18_GM000579 or (ZS_bin_18_GM000579 and ZS_bin_18_GM000685) | -
Acetoin efflux  via ABC system | R Acetoin [cytosol] + ATP [cytosol] + H2O [cytosol] => R Acetoin [extracellular space] + ADP [cytosol] + H+ [cytosol] + Phosphate [cytosol] | several | - | ZS_bin_18_GM000579 and ZS_bin_18_GM000685 | -
Cobalt (Co+2) transport via diffusion (extracellular to cytoplasm) | Co2+ [cytosol] <=> Co2+ [extracellular space] | several | - | ZS_bin_18_GM000582 | -
Cobalt transport via ABC system | ATP [cytosol] + Co2+ [extracellular space] + H2O [cytosol] => ADP [cytosol] + Co2+ [cytosol] + H+ [cytosol] + Phosphate [cytosol] | several | - | ZS_bin_18_GM000148 | -
D-methionine transport via ABC system | ATP [cytosol] + H2O [cytosol] + D-Methionine [extracellular space] => ADP [cytosol] + H+ [cytosol] + D-Methionine [cytosol] + Phosphate [cytosol] | several | - | ZS_bin_18_GM000045 or (ZS_bin_18_GM000045 and ZS_bin_18_GM000572) or (ZS_bin_18_GM000571 and ZS_bin_18_GM000573) or (ZS_bin_18_GM000571 and ZS_bin_18_GM000572 and ZS_bin_18_GM000573) | -
Methionine antiporter | H+ [extracellular space] + D-Methionine [cytosol] => H+ [cytosol] + D-Methionine [extracellular space] | several | - | - | -
Magnesium transport via ABC system | ATP [cytosol] + H2O [cytosol] + Magnesium [extracellular space] => ADP [cytosol] + H+ [cytosol] + Magnesium [cytosol] + Phosphate [cytosol] | several | 3.6.3.2 | ZS_bin_18_GM000261 | -
Magnesium transport in/out via permease (no H+) | Magnesium [cytosol] <=> Magnesium [extracellular space] | several | - | ZS_bin_18_GM000577 or ZS_bin_18_GM000582 | -
Boundary reactions, extracellular space, both ways: L Arabinitol; Coenzyme A; Chloride.
Boundary reactions, cytosol, both ways: Nickel.

Subsystem: Transport